Alanine, aspartate and glutamate metabolism in an organism or community that the file does not name
Subsystem of . (ModelSEED/MicrobiomeNotebooks), a genome-scale metabolic model of an organism or community that the file does not name. It holds 12 reactions and 25 genes.
The model file names no subsystems; reactions are grouped by the subsystem or pathway that their identifiers have in BiGG, VMH, KEGG or MetaCyc, so a group may be only a fragment of its pathway.

1. Carbon-dioxide:ammonia ligase (ADP-forming,carbamate-phosphorylating), EC 6.3.4.16, 6.3.4.16-
   H2O + 2 ATP + CO2 + NH3 => 2 ADP + Phosphate + 3 H+ + Carbamoylphosphate  (cytosol)
   Genes: KBDCAC_11180

2. L-aspartate:L-glutamine amido-ligase (AMP-forming), EC 6.3.5.4
   H2O + ATP + L-Aspartate + L-Glutamine => PPi + AMP + L-Glutamate + 2 H+ + L-Asparagine  (cytosol)
   Genes: KBDCAC_11190 or KBDCAC_08690

3. L-glutamine:D-fructose-6-phosphate isomerase (deaminating), EC 2.6.1.16
   L-Glutamine + D-fructose-6-phosphate <=> L-Glutamate + D-Glucosamine phosphate  (cytosol)
   Genes: KBDCAC_09125

4. L-Glutamate:ammonia ligase (ADP-forming), EC 6.3.1.2
   ATP + NH3 + L-Glutamate => ADP + Phosphate + L-Glutamine + H+  (cytosol)
   Genes: KBDCAC_04445 or KBDCAC_11185 or KBDCAC_04840 or KBDCAC_04445 or KBDCAC_11185

5. L-Glutamine amidohydrolase, EC 3.5.1.2, 3.5.1.38, 6.3.5.4
   H2O + L-Glutamine => NH3 + L-Glutamate  (cytosol)
   Genes: KBDCAC_11175 and KBDCAC_11400 and KBDCAC_11700 and (KBDCAC_11170 or KBDCAC_14065)

6. L-Glutamate:NADP+ oxidoreductase (deaminating), EC 1.4.1.3, 1.4.1.4
   H2O + NADP + L-Glutamate <=> NADPH + NH3 + 2-Oxoglutarate + H+  (cytosol)
   Genes: KBDCAC_04160 or KBDCAC_06290 or KBDCAC_15660

7. L-Aspartate:2-oxoglutarate aminotransferase, EC 2.6.1.1
   2-Oxoglutarate + L-Aspartate <=> L-Glutamate + Oxaloacetate  (cytosol)
   Genes: KBDCAC_02190 or KBDCAC_03155 or KBDCAC_04820 or KBDCAC_14935 or KBDCAC_15190 or KBDCAC_16240 or KBDCAC_04820

8. L-Glutamate:NADP+ oxidoreductase (transaminating), EC 1.4.1.13
   NADP + 2 L-Glutamate <=> NADPH + 2-Oxoglutarate + L-Glutamine + H+  (cytosol)
   Genes: KBDCAC_06290 or KBDCAC_15660

9. L-Asparagine amidohydrolase, EC 3.5.1.1, 3.5.1.38
   H2O + L-Asparagine => NH3 + L-Aspartate  (cytosol)
   Genes: KBDCAC_03480

10. L-Aspartate:ammonia ligase (AMP-forming), EC 6.3.1.1, 6.3.5.4
   ATP + NH3 + L-Aspartate => PPi + AMP + 2 H+ + L-Asparagine  (cytosol)
   Genes: KBDCAC_10100

11. L-Citrulline:L-aspartate ligase (AMP-forming), EC 6.3.4.5
   ATP + L-Aspartate + Citrulline => PPi + AMP + 2 H+ + L-Argininosuccinate  (cytosol)
   Genes: KBDCAC_14665

12. 2-(Nomega-L-arginino)succinate arginine-lyase (fumarate-forming), EC 4.3.2.1
   L-Argininosuccinate <=> L-Arginine + Fumarate  (cytosol)
   Genes: KBDCAC_11835

Genes: KBDCAC_11190, KBDCAC_08690, KBDCAC_11835, KBDCAC_10100, KBDCAC_09125, KBDCAC_04445, KBDCAC_11185, KBDCAC_04840, KBDCAC_11180, KBDCAC_11175, KBDCAC_11400, KBDCAC_11700, KBDCAC_11170, KBDCAC_14065, KBDCAC_04160, KBDCAC_06290, KBDCAC_15660, KBDCAC_02190, KBDCAC_03155, KBDCAC_04820, KBDCAC_14935, KBDCAC_15190, KBDCAC_16240, KBDCAC_14665, KBDCAC_03480